One subsystem of genericHuman2 (SysBioChalmers/LiverCellMetabolismSimulation), a genome-scale metabolic model of Homo sapiens: 131 reactions and 104 genes.

1. HMR_6992, EC 1.14.14.1
   benzo[a]pyrene + H+ + NADPH + O2 => benzo[a]pyrene-9,10-oxide + H2O + NADP+  (cytosol)
   Genes: CYP3A43 or CYP3A5 or CYP2C18 or CYP1B1 or CYP2C9 or CYP2C8 or CYP1A1 or CYP3A4 or CYP3A7 or CYP2C19

2. HMR_6997
   benzo[a]pyrene-9,10-oxide => 9-hydroxybenzo[a]pyrene  (cytosol)

3. HMR_7000, EC 1.14.14.1
   9-hydroxybenzo[a]pyrene + H+ + NADPH + O2 => 9-hydroxybenzo[a]pyrene-4,5-oxide + H2O + NADP+  (cytosol)
   Genes: CYP3A43 or CYP3A5 or CYP2C18 or CYP1B1 or CYP2C9 or CYP2C8 or CYP1A1 or CYP3A4 or CYP3A7 or CYP2C19

4. HMR_6993, EC 1.14.14.1
   benzo[a]pyrene + H+ + NADPH + O2 => benzo[a]pyrene-7,8-oxide + H2O + NADP+  (cytosol)
   Genes: CYP3A43 or CYP3A5 or CYP2C18 or CYP1B1 or CYP2C9 or CYP2C8 or CYP1A1 or CYP3A4 or CYP3A7 or CYP2C19

5. HMR_6996, EC 3.3.2.9
   benzo[a]pyrene-7,8-oxide + H2O <=> benzo[a]pyrene-7,8-diol  (cytosol)
   Genes: EPHX1

6. HMR_6998, EC 2.5.1.18
   benzo[a]pyrene-7,8-diol + GSH => 7,8-dihydro-7-hydroxy-8-S-glutathionyl-benzo[a]pyrene + H2O  (cytosol)
   Genes: MGST1 or GSTO2 or GSTP1 or MGST2 or GSTT2 or GSTM1 or GSTM5 or GSTM3 or MGST3 or GSTO1 or GSTM4 or GSTA4 or GSTA3 or GSTA5 or ENSG00000184674 or GSTK1 or GSTM2 or GSTA1 or GSTA2

7. HMR_6999, EC 1.14.14.1
   benzo[a]pyrene-7,8-diol + H+ + NADPH + O2 => benzo[a]pyrene-7,8-dihydrodiol-9,10-oxide + H2O + NADP+  (cytosol)
   Genes: CYP3A43 or CYP3A5 or CYP2C18 or CYP1B1 or CYP2C9 or CYP2C8 or CYP1A1 or CYP3A4 or CYP3A7 or CYP2C19

8. HMR_6994, EC 1.14.14.1
   benzo[a]pyrene + H+ + NADPH + O2 => benzo[a]pyrene-4,5-oxide + H2O + NADP+  (cytosol)
   Genes: CYP3A43 or CYP3A5 or CYP2C18 or CYP1B1 or CYP2C9 or CYP2C8 or CYP1A1 or CYP3A4 or CYP3A7 or CYP2C19

9. HMR_6995, EC 2.5.1.18
   4,5-dihydro-4-hydroxy-5-S-glutathionyl-benzo[a]pyrene <=> benzo[a]pyrene-4,5-oxide + GSH  (cytosol)
   Genes: MGST1 or GSTO2 or GSTP1 or MGST2 or GSTT2 or GSTM1 or GSTM5 or GSTM3 or MGST3 or GSTO1 or GSTM4 or GSTA4 or GSTA3 or GSTA5 or ENSG00000184674 or GSTK1 or GSTM2 or GSTA1 or GSTA2

10. HMR_7003, EC 2.5.1.18
   (1R,2S)-naphthalene 1,2-oxide + GSH => (1R)-hydroxy-(2R)-glutathionyl-1,2-dihydronaphthalene  (cytosol)
   Genes: MGST1 or GSTO2 or GSTP1 or MGST2 or GSTT2 or GSTM1 or GSTM5 or GSTM3 or MGST3 or GSTO1 or GSTM4 or GSTA4 or GSTA3 or GSTA5 or ENSG00000184674 or GSTK1 or GSTM2 or GSTA1 or GSTA2

11. HMR_7013, EC 2.5.1.18
   (1S,2R)-naphthalene 1,2-oxide + GSH => (1S)-hydroxy-(2S)-glutathionyl-1,2-dihydronaphthalene  (cytosol)
   Genes: MGST1 or GSTO2 or GSTP1 or MGST2 or GSTT2 or GSTM1 or GSTM5 or GSTM3 or MGST3 or GSTO1 or GSTM4 or GSTA4 or GSTA3 or GSTA5 or ENSG00000184674 or GSTK1 or GSTM2 or GSTA1 or GSTA2

12. HMR_7022, EC 2.5.1.18
   aflatoxin B1-exo-8,9-epoxide + GSH => aflatoxin B1-exo-8,9-epoxide-GSH  (cytosol)
   Genes: MGST1 or GSTO2 or GSTP1 or MGST2 or GSTT2 or GSTM1 or GSTM5 or GSTM3 or MGST3 or GSTO1 or GSTM4 or GSTA4 or GSTA3 or GSTA5 or ENSG00000184674 or GSTK1 or GSTM2 or GSTA1 or GSTA2

13. HMR_7029, EC 2.5.1.18
   GSH + trichloroethene => hydrochloride + S-(1,2-dichlorovinyl)glutathione  (cytosol)
   Genes: MGST1 or GSTO2 or GSTP1 or MGST2 or GSTT2 or GSTM1 or GSTM5 or GSTM3 or MGST3 or GSTO1 or GSTM4 or GSTA4 or GSTA3 or GSTA5 or ENSG00000184674 or GSTK1 or GSTM2 or GSTA1 or GSTA2

14. HMR_7041, EC 2.5.1.18
   bromobenzene-3,4-oxide + GSH => 3,4-dihydro-3-hydroxy-4-S-glutathionyl bromobenzene  (cytosol)
   Genes: MGST1 or GSTO2 or GSTP1 or MGST2 or GSTT2 or GSTM1 or GSTM5 or GSTM3 or MGST3 or GSTO1 or GSTM4 or GSTA4 or GSTA3 or GSTA5 or ENSG00000184674 or GSTK1 or GSTM2 or GSTA1 or GSTA2

15. HMR_7050, EC 2.5.1.18
   bromobenzene-2,3-oxide + GSH => 2,3-dihydro-2-S-glutathionyl-3-hydroxy bromobenzene  (cytosol)
   Genes: MGST1 or GSTO2 or GSTP1 or MGST2 or GSTT2 or GSTM1 or GSTM5 or GSTM3 or MGST3 or GSTO1 or GSTM4 or GSTA4 or GSTA3 or GSTA5 or ENSG00000184674 or GSTK1 or GSTM2 or GSTA1 or GSTA2

16. HMR_7079, EC 2.5.1.18
   1-nitronaphthalene-5,6-oxide + GSH => 1-nitro-5-hydroxy-6-glutathionyl-5,6-dihydronaphthalene  (cytosol)
   Genes: MGST1 or GSTO2 or GSTP1 or MGST2 or GSTT2 or GSTM1 or GSTM5 or GSTM3 or MGST3 or GSTO1 or GSTM4 or GSTA4 or GSTA3 or GSTA5 or ENSG00000184674 or GSTK1 or GSTM2 or GSTA1 or GSTA2

17. HMR_7080, EC 2.5.1.18
   1-nitronaphthalene-5,6-oxide + GSH => 1-nitro-5-glutathionyl-6-hydroxy-5,6-dihydronaphthalene  (cytosol)
   Genes: MGST1 or GSTO2 or GSTP1 or MGST2 or GSTT2 or GSTM1 or GSTM5 or GSTM3 or MGST3 or GSTO1 or GSTM4 or GSTA4 or GSTA3 or GSTA5 or ENSG00000184674 or GSTK1 or GSTM2 or GSTA1 or GSTA2

18. HMR_7083, EC 2.5.1.18
   1-nitronaphthalene-7,8-oxide + GSH => 1-nitro-7-hydroxy-8-glutathionyl-7,8-dihydronaphthalene  (cytosol)
   Genes: MGST1 or GSTO2 or GSTP1 or MGST2 or GSTT2 or GSTM1 or GSTM5 or GSTM3 or MGST3 or GSTO1 or GSTM4 or GSTA4 or GSTA3 or GSTA5 or ENSG00000184674 or GSTK1 or GSTM2 or GSTA1 or GSTA2

19. HMR_7084, EC 2.5.1.18
   1-nitronaphthalene-7,8-oxide + GSH => 1-nitro-7-glutathionyl-8-hydroxy-7,8-dihydronaphthalene  (cytosol)
   Genes: MGST1 or GSTO2 or GSTP1 or MGST2 or GSTT2 or GSTM1 or GSTM5 or GSTM3 or MGST3 or GSTO1 or GSTM4 or GSTA4 or GSTA3 or GSTA5 or ENSG00000184674 or GSTK1 or GSTM2 or GSTA1 or GSTA2

20. HMR_7089, EC 2.5.1.18
   2,2-dichloroacetaldehyde + GSH => S-(2,2-dichloro-1-hydroxy)ethyl glutathione  (cytosol)
   Genes: MGST1 or GSTO2 or GSTP1 or MGST2 or GSTT2 or GSTM1 or GSTM5 or GSTM3 or MGST3 or GSTO1 or GSTM4 or GSTA4 or GSTA3 or GSTA5 or ENSG00000184674 or GSTK1 or GSTM2 or GSTA1 or GSTA2

21. HMR_7092, EC 2.5.1.18
   1,1-dichloroethylene epoxide + GSH => 2-(S-glutathionyl)acetyl chloride + hydrochloride  (cytosol)
   Genes: MGST1 or GSTO2 or GSTP1 or MGST2 or GSTT2 or GSTM1 or GSTM5 or GSTM3 or MGST3 or GSTO1 or GSTM4 or GSTA4 or GSTA3 or GSTA5 or ENSG00000184674 or GSTK1 or GSTM2 or GSTA1 or GSTA2 Closed in the default model.

22. HMR_7093, EC 2.5.1.18
   2-(S-glutathionyl)acetyl chloride + GSH => 2-(S-glutathionyl)acetyl glutathione + hydrochloride  (cytosol)
   Genes: MGST1 or GSTO2 or GSTP1 or MGST2 or GSTT2 or GSTM1 or GSTM5 or GSTM3 or MGST3 or GSTO1 or GSTM4 or GSTA4 or GSTA3 or GSTA5 or ENSG00000184674 or GSTK1 or GSTM2 or GSTA1 or GSTA2 Closed in the default model.

23. HMR_7095
   2-(S-glutathionyl)acetyl glutathione + H2O => 2-S-glutathionyl acetate + GSH  (cytosol)

24. HMR_7097, EC 2.5.1.18
   chloroacetyl chloride + GSH => hydrochloride + S-(2-chloroacetyl)glutathione  (cytosol)
   Genes: MGST1 or GSTO2 or GSTP1 or MGST2 or GSTT2 or GSTM1 or GSTM5 or GSTM3 or MGST3 or GSTO1 or GSTM4 or GSTA4 or GSTA3 or GSTA5 or ENSG00000184674 or GSTK1 or GSTM2 or GSTA1 or GSTA2 Closed in the default model.

25. HMR_7100, EC 2.5.1.18
   2-bromoacetaldehyde + GSH => hydrobromic acid + S-(formylmethyl)glutathione  (cytosol)
   Genes: MGST1 or GSTO2 or GSTP1 or MGST2 or GSTT2 or GSTM1 or GSTM5 or GSTM3 or MGST3 or GSTO1 or GSTM4 or GSTA4 or GSTA3 or GSTA5 or ENSG00000184674 or GSTK1 or GSTM2 or GSTA1 or GSTA2

26. HMR_7106
   S-(formylmethyl)glutathione => S-(2-hydroxyethyl)glutathione  (cytosol)

27. HMR_7103
   1,2-dibromoethane + GSH + H+ => glutathione episulfonium ion + 2 hydrobromic acid  (cytosol)

28. HMR_7104
   glutathione episulfonium ion + H2O => S-(2-hydroxyethyl)glutathione  (cytosol)

29. HMR_7094
   2-(S-glutathionyl)acetyl chloride + H2O => 2-S-glutathionyl acetate  (cytosol)

30. HMR_7001, EC 1.14.14.1
   H+ + NADPH + naphthalene + O2 => (1R,2S)-naphthalene 1,2-oxide + H2O + NADP+  (cytosol)
   Genes: CYP3A43 or CYP3A5 or CYP2C18 or CYP1B1 or CYP2C9 or CYP2C8 or CYP1A1 or CYP3A4 or CYP3A7 or CYP2C19

31. HMR_7004, EC 3.3.2.9
   (1R,2S)-naphthalene 1,2-oxide + H2O => 1,2-dihydronaphthalene-1,2-diol  (cytosol)
   Genes: EPHX1

32. HMR_7005, EC 1.3.1.20
   1,2-dihydronaphthalene-1,2-diol + NADP+ => H+ + NADPH + naphthalene-1,2-diol  (cytosol)
   Genes: DHDH or AKR1C2 or AKR1C1 or AKR1C3 or AKR1C4

33. HMR_7006
   naphthalene-1,2-diol => 1,2-naphthoquinone  (cytosol)

34. HMR_7007
   1,2-dihydronaphthalene-1,2-diol + H+ + NADPH + O2 => 1,2-dihydroxy-3,4-epoxy-1,2,3,4-tetrahydronaphthalene + H2O + NADP+  (cytosol)

35. HMR_7008
   (1R,2S)-naphthalene 1,2-oxide => 1-naphthol  (cytosol)

36. HMR_7009
   1-naphthol => 1,4-dihydroxynaphthalene  (cytosol)

37. HMR_7010
   1,4-dihydroxynaphthalene => 1,4-naphthoquinone  (cytosol)

38. HMR_7011
   (1R,2S)-naphthalene 1,2-oxide => 2-naphthol  (cytosol)

39. HMR_7012
   2-naphthol + H+ + NADPH + O2 => H2O + NADP+ + naphthalene-1,2-diol  (cytosol)

40. HMR_7002, EC 1.14.14.1
   H+ + NADPH + naphthalene + O2 => (1S,2R)-naphthalene 1,2-oxide + H2O + NADP+  (cytosol)
   Genes: CYP3A43 or CYP3A5 or CYP2C18 or CYP1B1 or CYP2C9 or CYP2C8 or CYP1A1 or CYP3A4 or CYP3A7 or CYP2C19

41. HMR_7014, EC 3.3.2.9
   (1S,2R)-naphthalene 1,2-oxide + H2O => 1,2-dihydronaphthalene-1,2-diol  (cytosol)
   Genes: EPHX1

42. HMR_7015
   (1S,2R)-naphthalene 1,2-oxide => 1-naphthol  (cytosol)

43. HMR_7016
   (1S,2R)-naphthalene 1,2-oxide => 2-naphthol  (cytosol)

44. HMR_7017, EC 1.14.14.1
   aflatoxin B1 + H+ + NADPH + O2 => aflatoxin Q1 + H2O + NADP+  (cytosol)
   Genes: CYP3A43 or CYP3A5 or CYP2C18 or CYP1B1 or CYP2C9 or CYP2C8 or CYP1A1 or CYP3A4 or CYP3A7 or CYP2C19

45. HMR_7018, EC 1.14.14.1
   aflatoxin B1 + H+ + NADPH + O2 => aflatoxin M1 + H2O + NADP+  (cytosol)
   Genes: CYP1A2 Closed in the default model.

46. HMR_7019, EC 1.14.14.1
   aflatoxin M1 + H+ + NADPH + O2 <=> aflatoxin M1-8,9-epoxide + H2O + NADP+  (cytosol)
   Genes: CYP3A43 or CYP3A5 or CYP2C18 or CYP1B1 or CYP2C9 or CYP2C8 or CYP1A1 or CYP3A4 or CYP3A7 or CYP2C19

47. HMR_7020, EC 1.14.14.1
   aflatoxin B1 + H+ + NADPH + O2 => aflatoxin B1-endo-8,9-epoxide + H2O + NADP+  (cytosol)
   Genes: CYP1A2 Closed in the default model.

48. HMR_7021, EC 1.14.14.1
   aflatoxin B1 + H+ + NADPH + O2 => aflatoxin B1-exo-8,9-epoxide + H2O + NADP+  (cytosol)
   Genes: CYP3A43 or CYP3A5 or CYP2C18 or CYP1B1 or CYP2C9 or CYP2C8 or CYP1A1 or CYP3A4 or CYP3A7 or CYP2C19

49. HMR_7023, EC 3.3.2.9
   aflatoxin B1-exo-8,9-epoxide + H2O => aflatoxin B1 diol  (cytosol)
   Genes: EPHX1

50. HMR_7024
   aflatoxin B1 diol => aflatoxin B1 dialdehyde  (cytosol)

51. HMR_7025, EC 1.1.1.11
   aflatoxin B1 dialdehyde => 1,2,3,4-tetrahydro-alpha,7-dihydroxy-beta-(hydroxymethyl)-9-methoxy-3,4-dioxocyclopenta[c][1]benzopyran-6-propanal  (cytosol)
   Genes: AKR7A2 or AKR7A3

52. HMR_7026, EC 1.1.1.11
   1,2,3,4-tetrahydro-alpha,7-dihydroxy-beta-(hydroxymethyl)-9-methoxy-3,4-dioxocyclopenta[c][1]benzopyran-6-propanal => 6-[2,3-dihydroxy-1-(hydroxymethyl)propyl]-1,2-dihydro-7-hydroxy-9-methoxy-cyclopenta[c][1]benzopyran-3,4-dione  (cytosol)
   Genes: AKR7A2 or AKR7A3

53. HMR_7027, EC 1.1.1.11
   aflatoxin B1 dialdehyde => alpha-(1,2-dihydroxyethyl)-1,2,3,4-tetrahydro-7-hydroxy-9-methoxy-3,4-dioxocyclopenta[c][1]benzopyran-6-acetaldehyde  (cytosol)
   Genes: AKR7A2 or AKR7A3

54. HMR_7028, EC 1.1.1.11
   alpha-(1,2-dihydroxyethyl)-1,2,3,4-tetrahydro-7-hydroxy-9-methoxy-3,4-dioxocyclopenta[c][1]benzopyran-6-acetaldehyde => 6-[2,3-dihydroxy-1-(hydroxymethyl)propyl]-1,2-dihydro-7-hydroxy-9-methoxy-cyclopenta[c][1]benzopyran-3,4-dione  (cytosol)
   Genes: AKR7A2 or AKR7A3

55. HMR_7030, EC 1.14.14.1
   H+ + NADPH + O2 + trichloroethene => H2O + NADP+ + TAG epoxide  (cytosol)
   Genes: CYP3A43 or CYP3A5 or CYP2C18 or CYP1B1 or CYP2C9 or CYP2C8 or CYP1A1 or CYP3A4 or CYP3A7 or CYP2C19

56. HMR_7031
   TAG epoxide => dichloroacetyl chloride  (cytosol)

57. HMR_7032
   dichloroacetyl chloride => dichloroacetate  (cytosol)

58. HMR_7033, EC 1.14.14.1
   H+ + NADPH + O2 + trichloroethene => chloral + H2O + NADP+  (cytosol)
   Genes: CYP3A43 or CYP3A5 or CYP2C18 or CYP1B1 or CYP2C9 or CYP2C8 or CYP1A1 or CYP3A4 or CYP3A7 or CYP2C19

59. HMR_7034
   chloral + H2O => chloral hydrate  (cytosol)

60. HMR_7035, EC 1.2.1.5
   chloral hydrate + NAD+ => H+ + NADH + trichloroacetate  (cytosol)
   Genes: ALDH3B1 or ALDH3A1 or ALDH3B2 or ALDH1A3

61. HMR_7037
   trichloroacetate => dichloroacetate  (cytosol)

62. HMR_7038, EC 1.1.1.1
   chloral hydrate + H+ + NADH => H2O + NAD+ + trichloroethanol  (cytosol)
   Genes: ADHFE1 or ADH6 or ADH1A or ADH7 or ADH1B or ADH5 or ADH4 or ADH1C

63. HMR_7036, EC 1.14.14.1
   2 H+ + 2 NADPH + 2 O2 + trichloroethanol => 3 H2O + 2 NADP+ + trichloroacetate  (cytosol)
   Genes: CYP3A43 or CYP3A5 or CYP2C18 or CYP1B1 or CYP2C9 or CYP2C8 or CYP1A1 or CYP3A4 or CYP3A7 or CYP2C19

64. HMR_7039, EC 2.4.1.17
   trichloroethanol + UDP-glucuronate => trichloroethanol glucuronide + UDP  (cytosol)
   Genes: UGT2B10 or UGT2A3 or UGT2B28 or UGT3A1 or UGT2B4 or UGT1A6 or UGT3A2 or UGT2B7 or UGT2A1 or UGT2B15 or UGT2B17 or UGT2B11 or UGT1A5 or UGT1A9 or UGT1A1 or ENSG00000242366 or UGT1A10 or UGT1A3 or UGT1A7 or UGT1A4

65. HMR_7040, EC 1.14.14.1
   bromobenzene + H+ + NADPH + O2 => bromobenzene-3,4-oxide + H2O + NADP+  (cytosol)
   Genes: CYP3A43 or CYP3A5 or CYP2C18 or CYP1B1 or CYP2C9 or CYP2C8 or CYP1A1 or CYP3A4 or CYP3A7 or CYP2C19

66. HMR_7042, EC 3.3.2.9
   bromobenzene-3,4-oxide + H2O => bromobenzene-3,4-dihydrodiol  (cytosol)
   Genes: EPHX1

67. HMR_7047
   bromobenzene-3,4-dihydrodiol => 4-bromocatechol  (cytosol)

68. HMR_7046
   4-bromocatechol => 4-bromo-3,5-cyclohexadiene-1,2-dione  (cytosol)

69. HMR_7043
   bromobenzene-3,4-oxide => 4-bromophenol  (cytosol)

70. HMR_7044, EC 1.14.14.1
   4-bromophenol + H+ + NADPH + O2 => 4-bromophenol-2,3-epoxide + H2O + NADP+  (cytosol)
   Genes: CYP2E1 Closed in the default model.

71. HMR_7045
   4-bromophenol-2,3-epoxide => 4-bromocatechol  (cytosol)

72. HMR_7048, EC 1.14.14.1
   bromobenzene + H+ + NADPH + O2 <=> bromobenzene-2,3-oxide + H2O + NADP+  (cytosol)
   Genes: CYP3A43 or CYP3A5 or CYP2C18 or CYP1B1 or CYP2C9 or CYP2C8 or CYP1A1 or CYP3A4 or CYP3A7 or CYP2C19

73. HMR_7049
   2-bromophenol <=> bromobenzene-2,3-oxide  (cytosol)

74. HMR_7051, EC 3.3.2.9
   bromobenzene-2,3-oxide + H2O => bromobenzene-2,3-dihydrodiol  (cytosol)
   Genes: EPHX1 Closed in the default model.

75. HMR_7052, EC 1.14.14.1
   7,12-dimethylbenz[a]anthracene + H+ + NADPH + O2 => 1a,11b-dihydro-4,9-dimethylbenz[a]anthra[3,4-b]oxirene + H2O + NADP+  (cytosol)
   Genes: CYP1B1

76. HMR_7055, EC 3.3.2.9
   1a,11b-dihydro-4,9-dimethylbenz[a]anthra[3,4-b]oxirene + H2O => trans-3,4-dihydro-3,4-dihydroxy-7,12-dimethylbenz[a]anthracene  (cytosol)
   Genes: EPHX1

77. HMR_7056, EC 1.14.14.1
   H+ + NADPH + O2 + trans-3,4-dihydro-3,4-dihydroxy-7,12-dimethylbenz[a]anthracene => (1aalpha,2beta,3alpha,11calpha)-1a,2,3,11c-tetrahydro-6,11-dimethylbenzo[6,7]phenanthro[3,4-b]oxirene-2,3-diol + H2O + NADP+  (cytosol)
   Genes: CYP3A43 or CYP3A5 or CYP2C18 or CYP1B1 or CYP2C9 or CYP2C8 or CYP1A1 or CYP3A4 or CYP3A7 or CYP2C19

78. HMR_7053, EC 1.14.14.1
   7,12-dimethylbenz[a]anthracene + H+ + NADPH + O2 => 7-hydroxymethyl-12-methylbenz[a]anthracene + H2O + NADP+  (cytosol)
   Genes: CYP3A43 or CYP3A5 or CYP2C18 or CYP1B1 or CYP2C9 or CYP2C8 or CYP1A1 or CYP3A4 or CYP3A7 or CYP2C19

79. HMR_7057, EC 2.8.2.14
   7-hydroxymethyl-12-methylbenz[a]anthracene + PAPS => 7-hydroxymethyl-12-methylbenz[a]anthracene sulfate + PAP  (cytosol)
   Genes: SULT2A1

80. HMR_7054, EC 1.14.14.1
   7,12-dimethylbenz[a]anthracene + H+ + NADPH + O2 => 7,12-dimethylbenz[a]anthracene 5,6-oxide + H2O + NADP+  (cytosol)
   Genes: CYP3A43 or CYP3A5 or CYP2C18 or CYP1B1 or CYP2C9 or CYP2C8 or CYP1A1 or CYP3A4 or CYP3A7 or CYP2C19

81. HMR_7058, EC 3.3.2.9
   7,12-dimethylbenz[a]anthracene 5,6-oxide + H2O => trans-5,6-dihydro-5,6-dihydroxy-7,12-dimethylbenz[a]anthracene  (cytosol)
   Genes: EPHX1

82. HMR_7059, EC 1.1.1.146, 1.1.1.184, 1.3.1.20
   4-(n-nitrosomethylamino)-1-(3-pyridyl)-1-butanone + H+ + NADPH => 4-(methylnitrosamino)-1-(3-pyridyl)-1-butanol + NADP+  (cytosol)
   Genes: DHDH or HSD11B1 or AKR1C2 or CBR1 or CBR3 or AKR1C1 or AKR1C3 or AKR1C4

83. HMR_7063
   4-(methylnitrosamino)-1-(3-pyridyl)-1-butanol + H+ + NADPH + O2 => 1-(methylnitrosoamino)-4-(3-pyridinyl)-1,4-butanediol + H2O + NADP+  (cytosol)

84. HMR_7073
   1-(methylnitrosoamino)-4-(3-pyridinyl)-1,4-butanediol => 5-(3-pyridyl)-2-hydroxytetrahydrofuran + N-nitrosomethanamine  (cytosol)

85. HMR_7074
   5-(3-pyridyl)-2-hydroxytetrahydrofuran => gamma-hydroxy-3-pyridinebutanoate  (cytosol)

86. HMR_7064
   4-(methylnitrosamino)-1-(3-pyridyl)-1-butanol + H+ + NADPH + O2 => alpha-[3-[(hydroxymethyl)nitrosoamino]propyl]-3-pyridinemethanol + H2O + NADP+  (cytosol)

87. HMR_7077
   alpha-[3-[(hydroxymethyl)nitrosoamino]propyl]-3-pyridinemethanol => alpha-[3-(nitrosoamino)propyl]-3-pyridinemethanol + formaldehyde  (cytosol)

88. HMR_7075
   alpha-[3-(nitrosoamino)propyl]-3-pyridinemethanol => 1-(3-pyridinyl)-1,4-butanediol + nitrogen  (cytosol)

89. HMR_7076
   1-(3-pyridinyl)-1,4-butanediol => gamma-hydroxy-3-pyridinebutanoate  (cytosol)

90. HMR_7065, EC 2.4.1.17
   4-(methylnitrosamino)-1-(3-pyridyl)-1-butanol + UDP-glucuronate => 4-(methylnitrosamino)-1-(3-pyridyl)-1-butanol glucuronide + UDP  (cytosol)
   Genes: UGT2B10 or UGT2A3 or UGT2B28 or UGT3A1 or UGT2B4 or UGT1A6 or UGT3A2 or UGT2B7 or UGT2A1 or UGT2B15 or UGT2B17 or UGT2B11 or UGT1A5 or UGT1A9 or UGT1A1 or ENSG00000242366 or UGT1A10 or UGT1A3 or UGT1A7 or UGT1A4

91. HMR_7066, EC 2.4.1.17
   4-(methylnitrosamino)-1-(3-pyridyl)-1-butanol + UDP-glucuronate => NNAL-N-glucuronide + UDP  (cytosol)
   Genes: UGT2B10 or UGT2A3 or UGT2B28 or UGT3A1 or UGT2B4 or UGT1A6 or UGT3A2 or UGT2B7 or UGT2A1 or UGT2B15 or UGT2B17 or UGT2B11 or UGT1A5 or UGT1A9 or UGT1A1 or ENSG00000242366 or UGT1A10 or UGT1A3 or UGT1A7 or UGT1A4

92. HMR_7067
   4-(methylnitrosamino)-1-(3-pyridyl)-1-butanol => 4-(methylnitrosamino)-1-(3-pyridyl-N-oxide)-1-butanol  (cytosol)

93. HMR_7060, EC 1.14.14.1
   4-(n-nitrosomethylamino)-1-(3-pyridyl)-1-butanone + H+ + NADPH + O2 => 4-[(hydroxymethyl)nitrosoamino]-1-(3-pyridinyl)-1-butanone + H2O + NADP+  (cytosol)
   Genes: CYP3A43 or CYP3A5 or CYP2C18 or CYP1B1 or CYP2C9 or CYP2C8 or CYP1A1 or CYP3A4 or CYP3A7 or CYP2C19

94. HMR_7068
   4-[(hydroxymethyl)nitrosoamino]-1-(3-pyridinyl)-1-butanone => 4-(nitrosoamino)-1-(3-pyridinyl)-1-butanone + formaldehyde  (cytosol)

95. HMR_7069
   4-(nitrosoamino)-1-(3-pyridinyl)-1-butanone => 4-hydroxy-1-(3-pyridinyl)-1-butanone + nitrogen  (cytosol)

96. HMR_7070
   4-hydroxy-1-(3-pyridinyl)-1-butanone => 3-succinoylpyridine  (cytosol)

97. HMR_7061, EC 1.14.14.1
   4-(n-nitrosomethylamino)-1-(3-pyridyl)-1-butanone + H+ + NADPH + O2 => 4-hydroxy-4-(methylnitrosoamino)-1-(3-pyridinyl)-1-butanone + H2O + NADP+  (cytosol)
   Genes: CYP2D6 or CYP2E1 or CYP2A13 or CYP2A7 or CYP2A6

98. HMR_7071
   4-hydroxy-4-(methylnitrosoamino)-1-(3-pyridinyl)-1-butanone => 4-oxo-1-(3-pyridyl)-1-butanone + N-nitrosomethanamine  (cytosol)

99. HMR_7072
   4-oxo-1-(3-pyridyl)-1-butanone => 3-succinoylpyridine  (cytosol)

100. HMR_7062
   4-(n-nitrosomethylamino)-1-(3-pyridyl)-1-butanone => 4-(methylnitrosamino)-1-(1-oxido-3-pyridinyl)-1-butanone  (cytosol)

101. HMR_7078, EC 1.14.14.1
   1-nitronaphthalene + H+ + NADPH + O2 => 1-nitronaphthalene-5,6-oxide + H2O + NADP+  (cytosol)
   Genes: CYP3A43 or CYP3A5 or CYP2C18 or CYP1B1 or CYP2C9 or CYP2C8 or CYP1A1 or CYP3A4 or CYP3A7 or CYP2C19

102. HMR_7081, EC 3.3.2.9
   1-nitronaphthalene-5,6-oxide + H2O => 1-nitro-5,6-dihydroxy-dihydronaphthalene  (cytosol)
   Genes: EPHX1

103. HMR_7082, EC 1.14.14.1
   1-nitronaphthalene + H+ + NADPH + O2 => 1-nitronaphthalene-7,8-oxide + H2O + NADP+  (cytosol)
   Genes: CYP3A43 or CYP3A5 or CYP2C18 or CYP1B1 or CYP2C9 or CYP2C8 or CYP1A1 or CYP3A4 or CYP3A7 or CYP2C19

104. HMR_7085
   1-nitronaphthalene => 1-nitrosonaphthalene  (cytosol)

105. HMR_7086
   1-nitrosonaphthalene => N-hydroxy-1-aminonaphthalene  (cytosol)

106. HMR_7087
   N-hydroxy-1-aminonaphthalene => 1-naphthylamine  (cytosol)

107. HMR_7088, EC 1.14.14.1
   1,1-dichloroethylene + H+ + NADPH + O2 => 2,2-dichloroacetaldehyde + H2O + NADP+  (cytosol)
   Genes: CYP3A43 or CYP3A5 or CYP2C18 or CYP1B1 or CYP2C9 or CYP2C8 or CYP1A1 or CYP3A4 or CYP3A7 or CYP2C19

108. HMR_7090
   2,2-dichloroacetaldehyde + H2O => 2,2-dichloro-1,1-ethanediol  (cytosol)

109. HMR_7091, EC 1.14.14.1
   1,1-dichloroethylene + H+ + NADPH + O2 => 1,1-dichloroethylene epoxide + H2O + NADP+  (cytosol)
   Genes: CYP3A43 or CYP3A5 or CYP2C18 or CYP1B1 or CYP2C9 or CYP2C8 or CYP1A1 or CYP3A4 or CYP3A7 or CYP2C19 Closed in the default model.

110. HMR_7096, EC 1.14.14.1
   1,1-dichloroethylene + H+ + NADPH + O2 => chloroacetyl chloride + H2O + NADP+  (cytosol)
   Genes: CYP3A43 or CYP3A5 or CYP2C18 or CYP1B1 or CYP2C9 or CYP2C8 or CYP1A1 or CYP3A4 or CYP3A7 or CYP2C19 Closed in the default model.

111. HMR_7098
   chloroacetyl chloride + H2O => chloroacetic acid  (cytosol)

112. HMR_7099, EC 1.14.14.1
   1,2-dibromoethane + H+ + NADPH + O2 => 2-bromoacetaldehyde + H2O + hydrobromic acid + NADP+  (cytosol)
   Genes: CYP2E1

113. HMR_7688, EC 2.8.2.1
   PAPS + PNP => 4-nitrophenyl-sulfate + PAP  (cytosol)
   Genes: SULT1A1 or SULT1A2 or SULT1A4 or SULT1A3 or LOC101060714

114. HMR_8032, EC 1.14.13.-
   debrisoquin + H+ + NADPH + O2 => 4-hydroxy-debrisoquine + H2O + NADP+  (cytosol)
   Genes: CYP2C9 or CYP2C19 Closed in the default model.

115. HMR_8034, EC 1.14.13.-
   H+ + NADPH + O2 + PNP => 4-nitrocatechol + H2O + NADP+  (cytosol)
   Genes: CYP2E1 Closed in the default model.

116. HMR_8036, EC 1.14.15.3
   H+ + lauric acid + NADPH + O2 => 12-hydroxydodecanoic acid + H2O + NADP+  (cytosol)
   Genes: CYP4A22 or CYP4A11 Closed in the default model.

117. HMR_8037, EC 1.14.15.3
   H+ + myristic acid + NADPH + O2 => 14-hydroxytetradecanoic acid + H2O + NADP+  (cytosol)
   Genes: CYP4A22 or CYP4A11 Closed in the default model.

118. HMR_8038, EC 1.14.15.3
   H+ + NADPH + O2 + palmitate => 16-hydroxyhexadecanoic acid + H2O + NADP+  (cytosol)
   Genes: CYP4A22 or CYP4A11 Closed in the default model.

119. HMR_8040, EC 1.14.14.1
   coumarin + H+ + NADPH + O2 => H2O + NADP+ + umbelliferone  (cytosol)
   Genes: CYP2A13 or CYP2A7 Closed in the default model.

120. HMR_8043, EC 1.14.14.1
   antipyrine + H+ + NADPH + 0.5 O2 => edaravone + methanol + NADP+  (cytosol)
   Genes: CYP2C18 Closed in the default model.

121. HMR_8046, EC 1.14.13.-
   H+ + NADPH + O2 + omeprazole => 5-hydroxy-omeprazole + H2O + NADP+  (cytosol)
   Genes: CYP2C19 Closed in the default model.

122. HMR_8049, EC 1.14.14.1
   H+ + NADPH + O2 + paclitaxel => 6-hydroxypaclitaxel + H2O + NADP+  (cytosol)
   Genes: CYP2C8 Closed in the default model.

123. HMR_8052, EC 1.14.13.-
   H+ + NADPH + O2 + tolbutamide => 4-hydroxy-tolbutamide + H2O + NADP+  (cytosol)
   Genes: CYP2C9 Closed in the default model.

124. HMR_8055, EC 1.14.13.32
   H+ + NADPH + nifedipine + O2 => H2O + hydroxy-nifedipine + NADP+  (cytosol)
   Genes: CYP3A4 Closed in the default model.

125. HMR_8059, EC 1.14.14.1
   ebastine + H+ + NADPH + O2 => H2O + hydroxylated-ebastine + NADP+  (endoplasmic reticulum)
   Genes: CYP4F12

126. HMR_8596, EC 1.14.13.80
   H+ + limonene + NADPH + O2 => (-)-trans-carveol + H2O + NADP+  (cytosol)
   Genes: CYP2C9 or CYP2C19 Closed in the default model.

127. HMR_8598
   H+ + limonene + NADPH + O2 => H2O + NADP+ + perillyl alcohol  (cytosol)
   Genes: CYP2C9 or CYP2C19 Closed in the default model.

128. HMR_8601
   (+)-alpha-pinene + H+ + NADPH + O2 => alpha-pinene-oxide + H2O + NADP+  (cytosol)
   Genes: CYP2C9 or CYP2C19 Closed in the default model.

129. HMR_6535, EC 1.11.1.7
   H+ + H2O + hypochlorite <=> chloride + H2O2  (cytosol)
   Genes: PRDX6 or EPX or PXDN or PXDNL or LPO

130. HMR_6536, EC 1.11.1.7
   H+ + hypochlorite + nitrite <=> H2O + nitryl-chloride  (cytosol)
   Genes: PRDX6 or EPX or PXDN or PXDNL or LPO

131. HMR_9569, EC 3.1.3.1, 3.1.3.2, 3.1.3.41
   4-nitrophenyl-phosphate + H2O => Pi + PNP  (compartment s)
   Genes: ALDH3B1 or ACP3 or ACP5 or ACP2 or ACP4 or ACP1 or PXYLP1 or ALPL or ACP6 or ALPP or ALPG or ALPI or ALDH1A3 or LOC101060704

Genes: CYP3A43, CYP3A5, CYP2C18, CYP1B1, CYP2C9, CYP2C8, CYP1A1, CYP3A4, CYP3A7, CYP2C19, MGST1, GSTO2, GSTP1, MGST2, GSTT2, GSTM1, GSTM5, GSTM3, MGST3, GSTO1, GSTM4, GSTA4, GSTA3, GSTA5, ENSG00000184674, GSTK1, GSTM2, GSTA1, GSTA2, EPHX1, DHDH, AKR1C2, AKR1C1, AKR1C3, AKR1C4, CYP1A2, AKR7A2, AKR7A3, ALDH3B1, ALDH3A1, ALDH3B2, ALDH1A3, ADHFE1, ADH6, ADH1A, ADH7, ADH1B, ADH5, ADH4, ADH1C, UGT2B10, UGT2A3, UGT2B28, UGT3A1, UGT2B4, UGT1A6, UGT3A2, UGT2B7, UGT2A1, UGT2B15, UGT2B17, UGT2B11, UGT1A5, UGT1A9, UGT1A1, ENSG00000242366, UGT1A10, UGT1A3, UGT1A7, UGT1A4, CYP2E1, SULT2A1, HSD11B1, CBR1, CBR3, CYP2D6, CYP2A13, CYP2A7, CYP2A6, SULT1A1, SULT1A2, SULT1A4, SULT1A3, LOC101060714, CYP4A22, CYP4A11, CYP4F12, PRDX6, EPX, PXDN, PXDNL, LPO, ACP3, ACP5, ACP2, ACP4, ACP1, PXYLP1, ALPL, ACP6, ALPP, ALPG, ALPI, LOC101060704

Subsystem: Metabolism of xenobiotics by cytochrome P450